Pathway: Pyruvate metabolism - Brevundimonas sp. M20
KEGG pathway breu00620
Organism: Brevundimonas sp. M20 (Prokaryotes > Bacteria > Alphaproteobacteria > Brevundimonas)
Genes are placed on KEGG's reference pathway by orthology. The organism may not use every step.
Only part of this genome's gene assignments is listed here.
Class: Metabolism > Carbohydrate metabolism

[Reactions]
* Pyruvate + Thiamin diphosphate => 2-(alpha-Hydroxyethyl)thiamine diphosphate. Pyruvate + Thiamin diphosphate <=> 2-(alpha-Hydroxyethyl)thiamine diphosphate + CO2 (R00014, EC 1.2.4.1). Catalysed by pyruvate dehydrogenase E1 component subunit alpha: pdhA (FKQ52_07485).
* 2-(alpha-Hydroxyethyl)thiamine diphosphate + Enzyme N6-(lipoyl)lysine <=> [Dihydrolipoyllysine-residue acetyltransferase] S-acetyldihydrolipoyllysine + Thiamin diphosphate (R03270, EC 1.2.4.1). Catalysed by pyruvate dehydrogenase E1 component subunit alpha: pdhA.
* Enzyme N6-(dihydrolipoyl)lysine <=> Enzyme N6-(lipoyl)lysine. Enzyme N6-(dihydrolipoyl)lysine + NAD+ <=> Enzyme N6-(lipoyl)lysine + NADH + H+ (R07618, EC 1.8.1.4). Catalysed by dihydrolipoyl dehydrogenase: lpdA (FKQ52_02425), lpdA (FKQ52_07510), lpdA (FKQ52_15775).
* Oxaloacetate <=> (S)-Malate. (S)-Malate + NAD+ <=> Oxaloacetate + NADH + H+ (R00342, EC 1.1.1.37). Catalysed by malate dehydrogenase: mdh (FKQ52_00955).
* Phosphoenolpyruvate => Pyruvate. ATP + Pyruvate <=> ADP + Phosphoenolpyruvate (R00200, EC 2.7.1.40). Catalysed by pyruvate kinase: pyk (FKQ52_04870).
* Acetate <=> Acetyl adenylate. ATP + Acetate <=> Diphosphate + Acetyl adenylate (R00316, EC 6.2.1.1). Catalysed by acetyl-CoA synthetase: acs (FKQ52_03065), acs (FKQ52_05340).
* Acetyl adenylate <=> Acetyl-CoA. Acetyl adenylate + CoA <=> AMP + Acetyl-CoA (R00236, EC 6.2.1.1). Catalysed by acetyl-CoA synthetase: acs.
* Acetyl-CoA => Acetoacetyl-CoA. 2 Acetyl-CoA <=> CoA + Acetoacetyl-CoA (R00238, EC 2.3.1.9). Catalysed by acetyl-CoA C-acetyltransferase: FKQ52_02230, FKQ52_02505, FKQ52_12025, FKQ52_14465.
* Acetyl-CoA => Malonyl-CoA. ATP + Acetyl-CoA + HCO3- <=> ADP + Orthophosphate + Malonyl-CoA (R00742, EC 6.4.1.2). Catalysed by acetyl-CoA carboxylase, biotin carboxylase subunit: accC (FKQ52_08075); acetyl-CoA carboxylase biotin carboxyl carrier protein: accB (FKQ52_08070).
* Phosphoenolpyruvate => Pyruvate. Nucleoside triphosphate + Pyruvate <=> NDP + Phosphoenolpyruvate (R02320, EC 2.7.1.40). Catalysed by pyruvate kinase: pyk.
* (S)-Malate <=> Fumarate. (S)-Malate <=> Fumarate + H2O (R01082, EC 4.2.1.2). Catalysed by fumarate hydratase, class II: fumC (FKQ52_10220).
* Ethanol <=> Acetaldehyde. Ethanol + NAD+ <=> Acetaldehyde + NADH + H+ (R00754, EC 1.1.1.1). Catalysed by alcohol dehydrogenase, propanol-preferring: adhP (FKQ52_08165).
